# Homologous recombination - Burkholderia mallei ATCC 23344
KEGG pathway bma03440
Organism: Burkholderia mallei ATCC 23344 (Prokaryotes > Bacteria > Betaproteobacteria > Burkholderia)
Projected from a reference pathway through KEGG orthologs, so not all of it need apply to this organism.
Class: Genetic Information Processing > Replication and repair

## Genes
recJ (BMA1698): single-stranded-DNA-specific exonuclease RecJ [K07462; EC 3.1.-.-]
ssb (BMA3093): single-strand binding protein [K03111]
recO (BMA0545): Recombination protein O [K03584]
recR (BMA1359): recombination protein RecR [K06187]
recA (BMA0272): recA protein [K03553]
polA (BMAA0319): DNA polymerase I [K02335; EC 2.7.7.7]
ruvA (BMA2354): Holliday junction DNA helicase RuvA [K03550]
ruvB (BMA2353): Holliday junction DNA helicase RuvB [K03551; EC 5.6.2.4]
ruvC (BMA2355): crossover junction endodeoxyribonuclease RuvC [K01159; EC 3.1.21.10]
recG (BMA2389): ATP-dependent DNA helicase RecG [K03655; EC 5.6.2.4]
recB (BMA1769): exodeoxyribonuclease V, beta subunit [K03582; EC 3.1.11.5]
recC (BMA1769.1): exodeoxyribonuclease V, gamma subunit [K03583; EC 3.1.11.5]
recD (BMA1768): exodeoxyribonuclease V, alpha subunit [K03581; EC 3.1.11.5]
dnaE1 (BMA1913): DNA polymerase III, alpha subunit, form 1 [K02337; EC 2.7.7.7]
dnaN (BMA0002): DNA polymerase III, beta subunit [K02338; EC 2.7.7.7]
BMA1361: DNA polymerase III, subunit gamma, putative [K02343; EC 2.7.7.7]
holA (BMA2451): DNA polymerase III, delta subunit [K02340; EC 2.7.7.7]
holB (BMA1424): DNA polymerase III, delta prime subunit [K02341; EC 2.7.7.7]
dnaQ (BMA0762): DNA polymerase III, epsilon subunit [K02342; EC 2.7.7.7]
BMA0673: DNA polymerase III, chi subunit, putative [K02339; EC 2.7.7.7]
priA (BMA2963): primosomal protein n` [K04066; EC 5.6.2.4]
priB (BMA1403): primosomal replication protein n [K02686]
